674529.0 (lanl/friendlyNets): Nitrogen metabolism
Organism: Bacteroides faecis
4 reactions and 3 genes.
The model file names no subsystems; reactions are grouped by the subsystem or pathway that their identifiers have in BiGG, VMH, KEGG or MetaCyc, so a group may be only a fragment of its pathway.

1. carbonate hydro-lyase (carbon-dioxide-forming), EC 4.2.1.1
   H+ + H2CO3 <-> H2O + CO2  (cytosol)
   Genes: K6V30_RS21975

2. ammonia:NAD+ oxidoreductase, EC 1.7.1.10, 1.7.99.1
   H2O + NAD + NH3 <-> Hydroxylamine + NADH + 2 H+  (cytosol)
   Genes: WP_109115365.1

3. ammonia:ferricytochrome-c oxidoreductase, EC 1.7.2.2
   6 Cytochrome c3+ + 2 H2O + NH3 <-> Nitrite + 6 Cytochrome c2+ + 8 H+  (cytosol)
   Genes: WP_109116041.1

4. carbamate hydro-lyase, EC 3.5.1.110, 4.2.1.104
   Carbamate + 2 H+ -> CO2 + NH3  (cytosol)